One subsystem of Path2Models BMID000000140565, a genome-scale metabolic model of Yersinia enterocolitica subsp. palearctica serotype O:9 / biotype 3 (strain 105.5R(r)): 1 reaction and 1 gene.
The model assigns no subsystems; reactions are grouped by the KEGG pathway of their KEGG reaction, so a group may be only a fragment of its pathway. Arrows are two-way because the pipeline did not curate directions.

1. delta2-isopentenyl-diphosphate:tRNA isopentenyltransferase, EC 2.5.1.75, 2.5.1.8
   Dimethylallyl diphosphate + polynucleotide <=> diphosphate(3-) + tRNA containing 6-isopentenyladenosine  (intracellular)
   Genes: YE105_C0397
   KEGG R01122

Subsystem: Zeatin biosynthesis